De Novo Triacylglycerol Biosynthesis TG(20:3(5Z,8Z,11Z)/20:5(5Z,8Z,11Z,14Z,17Z)/20:5(5Z,8Z,11Z,14Z,17Z)) (SMP0023366, PW024241)

Organism: Homo sapiens
Category: Metabolic

Summary:
A triglyceride (TG, triacylglycerol, TAG, or triacylglyceride) is an ester derived from glycerol and three fatty acids. Triglycerides are the main constituents of body fat in humans and other animals, as well as vegetable fat. They are also present in the blood to enable the bidirectional transference of adipose fat and blood glucose from the liver, and are a major component of human skin oils. (Wikipedia) De novo biosynthesis of triglycerides is also known as the phosphatidic acid pathway, and it is mainly associated with the liver and adipose tissue. All membrane-localized enzymes are coloured dark green in the image. First, dihydroxyacetone phosphate (or glycerone phosphate) from glycolysis is used by the cytosolic enzyme glycerol-3-phosphate dehydrogenase [NAD(+)] to synthesize sn-glycerol 3-phosphate. Second, the mitochondrial outer membrane enzyme glycerol-3-phosphate acyltransferase esterifies an acyl-group to the sn-1 position of sn-glycerol 3-phosphate to form 1-acyl-sn-glycerol 3-phosphate (lysophosphatidic acid or LPA). The next three steps are localized to the endoplasmic reticulum membrane. The enzyme 1-acyl-sn-glycerol-3-phosphate acyltransferase converts LPA into phosphatidic acid (1,2-diacyl-sn-glycerol 3-phosphate) by esterifying an acyl-group to the sn-2 position of the glycerol backbone. Next, magnesium-dependent phosphatidate phosphatase catalyzes the conversion of phosphatidic acid into diacylglycerol. Last, the enzyme diacylglycerol O-acyltransferase synthesizes triacylglycerol from diacylglycerol and a fatty acyl-CoA.

Proteins:
Glycerol-3-phosphate acyltransferase 1, mitochondrial (GPAM, Q9HCL2); Glycerol-3-phosphate dehydrogenase [NAD(+)], cytoplasmic (GPD1, P21695); 1-acyl-sn-glycerol-3-phosphate acyltransferase alpha (AGPAT1, Q99943); Diacylglycerol O-acyltransferase 1 (DGAT1, O75907); Phosphatidate phosphatase LPIN1 (LPIN1, Q14693)

Metabolites:
Coenzyme A; DG(20:3(5Z,8Z,11Z)/20:5(5Z,8Z,11Z,14Z,17Z)/0:0); Dihydroxyacetone phosphate; Eicosapentaenoyl-CoA; Glycerol 3-phosphate; Hydrogen Ion; LPA(20:3(5Z,8Z,11Z)/0:0); Meadoyl-CoA; NAD; NADH; PA(20:3(5Z,8Z,11Z)/20:5(5Z,8Z,11Z,14Z,17Z)); Phosphate; TG(20:3(5Z,8Z,11Z)/20:5(5Z,8Z,11Z,14Z,17Z)/20:5(5Z,8Z,11Z,14Z,17Z)); Water

Reactions:
1. NADH + Dihydroxyacetone phosphate + Hydrogen Ion => NAD + Glycerol 3-phosphate; enzyme: Glycerol-3-phosphate dehydrogenase [NAD(+)], cytoplasmic (GPD1)
2. Meadoyl-CoA + Glycerol 3-phosphate => Coenzyme A + LPA(20:3(5Z,8Z,11Z)/0:0); enzyme: Glycerol-3-phosphate acyltransferase 1, mitochondrial (GPAM)
3. Eicosapentaenoyl-CoA + LPA(20:3(5Z,8Z,11Z)/0:0) => Coenzyme A + PA(20:3(5Z,8Z,11Z)/20:5(5Z,8Z,11Z,14Z,17Z)); enzyme: 1-acyl-sn-glycerol-3-phosphate acyltransferase alpha (AGPAT1)
4. Water + PA(20:3(5Z,8Z,11Z)/20:5(5Z,8Z,11Z,14Z,17Z)) => DG(20:3(5Z,8Z,11Z)/20:5(5Z,8Z,11Z,14Z,17Z)/0:0) + Phosphate; enzyme: Phosphatidate phosphatase LPIN1 (LPIN1)
5. Eicosapentaenoyl-CoA + DG(20:3(5Z,8Z,11Z)/20:5(5Z,8Z,11Z,14Z,17Z)/0:0) => Coenzyme A + TG(20:3(5Z,8Z,11Z)/20:5(5Z,8Z,11Z,14Z,17Z)/20:5(5Z,8Z,11Z,14Z,17Z)); enzyme: Diacylglycerol O-acyltransferase 1 (DGAT1)

Linked pathways:
Glycolysis via Dihydroxyacetone phosphate

References:
PMID 18238778, PMID 21873652, PMID 16214399, PMID 8944226, PMID 24549054, PMID 7772607, PMID 14702039, PMID 17974005